One subsystem of SRR9220655.asm1 (Gibbons-Lab/2021_microbiome_course_data), a genome-scale metabolic model of an organism or community that the file does not name: 7 reactions and 9 genes.
The model file names no subsystems; reactions are grouped by the subsystem or pathway that their identifiers have in BiGG, VMH, KEGG or MetaCyc, so a group may be only a fragment of its pathway.

1. CHOLD3
   Choline + NADP+ → Betaine aldehyde + H+ + NADPH  (cytosol)
   Genes: k141_42_33

2. Betaine-aldehyde dehydrogenase, EC 1.2.1.8
   Betaine aldehyde + H2O + NAD+ → Glycine betaine + 2 H+ + NADH  (cytosol)
   Genes: k141_15_96

3. L-cysteine, EC 4.2.1.22, 4.4.1.1
   Hydrogen sulfide + L-Serine ⇌ L-Cysteine + H2O  (cytosol)
   Genes: k141_35_4

4. Glycine-cleavage complex, EC 1.4.4.2
   Glycine + H+ + Lipoylprotein S2X → S Aminomethyldihydrolipoylprotein CH6NS2X + CO2  (cytosol)
   Genes: k141_3_202 or k141_50_50

5. 2-Oxobutanoate dehydrogenase, cytosolic
   2-Oxobutanoate + CoA + NAD+ → CO2 + NADH + Propanoyl-CoA  (cytosol)
   Genes: (k141_50_47 and k141_50_48 and k141_50_49) or (k141_50_47 and k141_50_48 and k141_50_49 and k141_50_50)

6. Serine racemase, EC 5.1.1.10, 5.1.1.18
   L-Serine ⇌ D-Serine  (cytosol)
   Genes: k141_42_70

7. ALAS
   Glycine + H+ + Succinyl-CoA ⇌ 5-Amino-4-oxopentanoate + CO2 + CoA  (cytosol)

Genes: k141_15_96, k141_42_33, k141_35_4, k141_3_202, k141_50_50, k141_50_47, k141_50_48, k141_50_49, k141_42_70

Subsystem: Glycine, serine and threonine metabolism